Ubiquinone synthesis in Homo sapiens
Subsystem of blankName (saracardoso/Metabolic_Models), a genome-scale metabolic model of Homo sapiens. It holds 10 reactions and 3 genes.

1. 3- (4-Hydroxyphenyl-)Lactate Formation (MAR00040)
   4-hydroxyphenylpyruvate + H+ + NADH -> NAD+ + 4-hydroxyphenyllactate  (mitochondria)
   Evidence: PMID 11583838, 12232327
   MetaNetX MNXR94842

2. 4-Hydroxycinnamate Formation (MAR01724)
   4-hydroxyphenyllactate -> H2O + 4-coumarate  (mitochondria)
   Evidence: PMID 11583838, 12232327
   MetaNetX MNXR104661

3. P-Coumaroyl Coenzyme A Formation (MAR00135), EC 6.2.1.12
   ATP + CoA + 4-coumarate -> AMP + PPi + 4-coumaroyl-CoA  (mitochondria)
   Evidence: PMID 11583838, 12232327
   MetaNetX MNXR94998

4. 4-Hydroxybenzoyl Coenzyme A Formation (MAR00047)
   CoA + H2O + NAD+ + 4-coumaroyl-CoA -> acetyl-CoA + H+ + NADH + 4-hydroxybenzoyl-CoA  (mitochondria)
   Evidence: PMID 11583838, 12232327
   MetaNetX MNXR95010

5. 4-Hydroxybenzoate Formation (MAR00048)
   H2O + 4-hydroxybenzoyl-CoA -> 4-hydroxybenzoate + CoA + H+  (mitochondria)
   Evidence: PMID 11583838, 12232327
   Rhea 11949, 11948; MetaNetX MNXR95011

6. Hydroxylation of 3-Decaprenyl-4-Hydroxybenzoate (NADH) (MAR00041)
   3-decaprenyl-4-hydroxybenzoate + H+ + NADH + O2 -> 3,4-dihydroxy-5-all-trans-decaprenylbenzoate + H2O + NAD+  (mitochondria)
   Evidence: PMID 11051212
   MetaNetX MNXR94864

7. Ubiquinone Biosynthesis Monooxgenase Coq6 (MAR00133)
   2-methoxy-6-(all-trans-decaprenyl)phenol + O2 -> H2O + 2-Decaprenyl-6-Methoxy-1,4-Benzoquinone  (mitochondria)
   Genes: COQ6
   Evidence: PMID 11051212, 1965190, 7380842
   MetaNetX MNXR96852

8. Ubiquinone Biosynthesis Methyltransferase Coq5 (MAR00132)
   SAM + 2-Decaprenyl-6-Methoxy-1,4-Benzoquinone -> H+ + SAH + 2-Decaprenyl-6-Methoxy-3-Methyl-1,4-Benzoquinone  (mitochondria)
   Evidence: PMID 10777520, 1965190, 7380842
   MetaNetX MNXR96851

9. Ubiquinone Biosynthesis Coq7 (MAR00134), EC 3.1.1.1
   H+ + NADPH + O2 + 2-Decaprenyl-6-Methoxy-3-Methyl-1,4-Benzoquinone -> H2O + NADP+ + 2-Decaprenyl-5-Hydroxy-6-Methoxy-3-Methyl-1,4-Benzoquinone  (mitochondria)
   Genes: COQ7
   Evidence: PMID 11051212, 1965190, 7380842
   MetaNetX MNXR96853

10. Methyltransferase Coq3 (MAR00131)
   SAM + 2-Decaprenyl-5-Hydroxy-6-Methoxy-3-Methyl-1,4-Benzoquinone -> H+ + SAH + ubiquinone  (mitochondria)
   Genes: COQ3
   Evidence: PMID 10777520, 11051212, 1965190, 7380842
   MetaNetX MNXR96850